Glycine and Serine Metabolism in Corynebacterium durum F0235
Subsystem of EMBL GEMs Corynebacterium durum F0235, a genome-scale metabolic model of Corynebacterium durum F0235. It holds 7 reactions and 10 genes.
The model file names no subsystems; reactions are grouped by the subsystem or pathway that their identifiers have in BiGG, VMH, KEGG or MetaCyc, so a group may be only a fragment of its pathway.

- NADP+ + D-Serine <-> 2-Aminomalonate semialdehyde + H+ + NADPH in the cytosol. D-serine dehydrogenase, encoded by WP_006061808.1 or WP_006063001.1.
- NADP+ + L-Serine <-> 2-Aminomalonate semialdehyde + H+ + NADPH in the cytosol. L-serine dehydrogenase (EC 1.1.1.276), encoded by WP_006061808.1 or WP_006063001.1 or WP_006064229.1.
- ATP + (R)-Glycerate -> D-Glycerate 2-phosphate + ADP + H+ in the cytosol. Glycerate kinase (EC 2.7.1.31), encoded by WP_006063783.1 or WP_040360453.1.
- 3-Phospho-D-glycerate + NAD+ -> 3-Phosphohydroxypyruvate + H+ + NADH in the cytosol. Phosphoglycerate dehydrogenase (EC 1.1.1.95), encoded by WP_006062092.1.
- 3-Phosphohydroxypyruvate + L-Glutamate -> 2-Oxoglutarate + O-Phospho-L-serine in the cytosol. Phosphoserine transaminase (EC 2.6.1.52), encoded by WP_006061416.1.
- H2O + O-Phospho-L-serine -> Phosphate + L-Serine in the cytosol. Phosphoserine phosphatase (L-serine) (EC 3.1.3.3), encoded by WP_006062840.1 or WP_006063004.1.
- L-Serine + 5,6,7,8-Tetrahydrofolate <-> Glycine + H2O + 5,10-Methylenetetrahydrofolate in the cytosol. Glycine hydroxymethyltransferase, reversible (EC 2.1.2.1), encoded by WP_006061768.1.

Genes: WP_006061808.1, WP_006063001.1, WP_006061768.1, WP_006063783.1, WP_040360453.1, WP_006064229.1, WP_006062092.1, WP_006061416.1, WP_006062840.1, WP_006063004.1